De Novo Triacylglycerol Biosynthesis TG(18:2(9Z,12Z)/20:4(5Z,8Z,11Z,14Z)/20:4(5Z,8Z,11Z,14Z)) (SMP0090804, PW091824)

Organism: Rattus norvegicus
Category: Metabolic

Description
A triglyceride (TG, triacylglycerol, TAG, or triacylglyceride) is an ester derived from glycerol and three fatty acids. Triglycerides are the main constituents of body fat in humans and other animals, as well as vegetable fat. They are also present in the blood to enable the bidirectional transference of adipose fat and blood glucose from the liver, and are a major component of human skin oils (Wikipedia). De novo biosynthesis of triglycerides is also known as the phosphatidic acid pathway, and it is mainly associated with the liver and adipose tissue. All membrane-localized enzymes are coloured dark green in the image. First, dihydroxyacetone phosphate (or glycerone phosphate) from glycolysis is used by the cytosolic enzyme glycerol-3-phosphate dehydrogenase [NAD(+)] to synthesize sn-glycerol 3-phosphate. Second, the mitochondrial outer membrane enzyme glycerol-3-phosphate acyltransferase esterifies an acyl-group to the sn-1 position of sn-glycerol 3-phosphate to form 1-acyl-sn-glycerol 3-phosphate (lysophosphatidic acid or LPA). The next three steps are localized to the endoplasmic reticulum membrane. The enzyme 1-acyl-sn-glycerol-3-phosphate acyltransferase converts LPA into phosphatidic acid (1,2-diacyl-sn-glycerol 3-phosphate) by esterifying an acyl-group to the sn-2 position of the glycerol backbone. Next, magnesium-dependent phosphatidate phosphatase catalyzes the conversion of phosphatidic acid into diacylglycerol. Last, the enzyme diacylglycerol O-acyltransferase synthesizes triacylglycerol from diacylglycerol and a fatty acyl-CoA.

Proteins
Glycerol-3-phosphate dehydrogenase [NAD(+)] (Gpd1l, D3ZAP9); Glycerol-3-phosphate acyltransferase 2, mitochondrial (Gpat2, D3ZI76); 1-acylglycerol-3-phosphate O-acyltransferase 1; Lipin 2; Diacylglycerol O-acyltransferase 1 (Dgat1, Q9ERM3)

Metabolites
Arachidonyl-CoA; Coenzyme A; DG(18:2(9Z,12Z)/20:4(5Z,8Z,11Z,14Z)/0:0); Dihydroxyacetone phosphate; Glycerol 3-phosphate; Hydrogen Ion; LPA(18:2(9Z,12Z)/0:0); Linoleoyl-CoA; NAD; NADH; PA(18:2(9Z,12Z)/20:4(5Z,8Z,11Z,14Z)); Phosphate; TG(18:2(9Z,12Z)/20:4(5Z,8Z,11Z,14Z)/20:4(5Z,8Z,11Z,14Z))[iso3]; Water

Reactions and transport
1. NADH + Dihydroxyacetone phosphate + Hydrogen Ion => NAD + Glycerol 3-phosphate; catalysed by Glycerol-3-phosphate dehydrogenase [NAD(+)], cytoplasmic (Gpd1l)
2. Linoleoyl-CoA + Glycerol 3-phosphate => Coenzyme A + LPA(18:2(9Z,12Z)/0:0); catalysed by Glycerol-3-phosphate acyltransferase 2, mitochondrial (Gpat2)
3. Transport: LPA(18:2(9Z,12Z)/0:0) [Mitochondrial Outer Membrane] => LPA(18:2(9Z,12Z)/0:0) [Endoplasmic Reticulum Membrane]
4. Arachidonyl-CoA + LPA(18:2(9Z,12Z)/0:0) => Coenzyme A + PA(18:2(9Z,12Z)/20:4(5Z,8Z,11Z,14Z)); catalysed by 1-acylglycerol-3-phosphate O-acyltransferase 1
5. Water + PA(18:2(9Z,12Z)/20:4(5Z,8Z,11Z,14Z)) => DG(18:2(9Z,12Z)/20:4(5Z,8Z,11Z,14Z)/0:0) + Phosphate; catalysed by Lipin 2
6. Arachidonyl-CoA + DG(18:2(9Z,12Z)/20:4(5Z,8Z,11Z,14Z)/0:0) => Coenzyme A + TG(18:2(9Z,12Z)/20:4(5Z,8Z,11Z,14Z)/20:4(5Z,8Z,11Z,14Z))[iso3]; catalysed by Diacylglycerol O-acyltransferase (Dgat1)

Linked pathways
Glycolysis via Dihydroxyacetone phosphate